A KEGG organism pathway
Organism: Sphingopyxis sp. BSN-002 (Prokaryotes > Bacteria > Alphaproteobacteria > Sphingopyxis)
Projected from a reference pathway through KEGG orthologs, so not all of it need apply to this organism.

Genes
  dnaQ (L7H23_10620): (GenBank) DNA polymerase III subunit epsilon [K02342; EC 2.7.7.7]
  dnaE (L7H23_02690): (GenBank) DNA polymerase III subunit alpha [K02337; EC 2.7.7.7]
  L7H23_18315: DNA polymerase III subunit gamma/tau [K02343; EC 2.7.7.7]
  L7H23_01490: DNA polymerase III subunit delta' [K02341; EC 2.7.7.7]
  holA (L7H23_10015): (GenBank) DNA polymerase III subunit delta [K02340; EC 2.7.7.7]
  L7H23_05115: DNA polymerase III subunit chi [K02339; EC 2.7.7.7]
  dnaN (L7H23_17515): (GenBank) DNA polymerase III subunit beta [K02338; EC 2.7.7.7]
  L7H23_01140: AAA family ATPase [K02314; EC 5.6.2.3]
  L7H23_03985: replicative DNA helicase [K02314; EC 5.6.2.3]
  dnaG (L7H23_16500): (GenBank) DNA primase [K02316; EC 2.7.7.101]
  ssb (L7H23_10150): (GenBank) single-stranded DNA-binding protein [K03111]
  rnhA (L7H23_02995): (GenBank) ribonuclease HI [K03469; EC 3.1.26.4]
  L7H23_07865: reverse transcriptase-like protein [K03469; EC 3.1.26.4]
  L7H23_00320: ribonuclease HII [K03470; EC 3.1.26.4]
  polA (L7H23_16085): (GenBank) DNA polymerase I [K02335; EC 2.7.7.7]
  ligA (L7H23_13965): (GenBank) NAD-dependent DNA ligase LigA [K01972; EC 6.5.1.2]

The pathway described above: DNA replication - Sphingopyxis sp. BSN-002
KEGG pathway spbs03030
Class: Genetic Information Processing > Replication and repair
